One subsystem of TRUNC_050 (petemeng/metagenomics-best-practices), a genome-scale metabolic model of an organism or community that the file does not name: 3 reactions and 1 gene.

reaction | equation | compartment | EC | gene rule | PMID
malonyl-CoA carboxy-lyase (acetyl-CoA-forming) | H+ + Malonyl-CoA → CO2 + Acetyl-CoA | cytosol | 4.1.1.9 | TRUNC_050__k141_45374_20 | -
Methylmalonyl-CoA carboxy-lyase | Methylmalonyl-CoA → CO2 + Propionyl-CoA | cytosol | 4.1.1.9 | TRUNC_050__k141_45374_20 | -
methylmalonyl-CoA carboxy-lyase | H+ + L-methylmalonyl-CoA → CO2 + Propionyl-CoA | cytosol | 4.1.1.9 | TRUNC_050__k141_45374_20 | -

Subsystem: tetracenomycin C biosynthesis